Starch and sucrose metabolism in Gordonia rubripertincta NBRC 101908
Subsystem of AGORA 1.03 Gordonia rubripertincta NBRC 101908, a genome-scale metabolic model of Gordonia rubripertincta NBRC 101908. It holds 13 reactions and 8 genes.

- Maltose + maltotriose -> D-glucose + Maltotetraose in the cytosol. Amylomaltase (maltotriose) (EC 2.4.1.25), encoded by g.23931.CDS.988.
- Maltose + phosphate <-> beta D-Glucose 1-phosphate + D-glucose in the cytosol. Maltose phosphorylase, encoded by g.23931.CDS.4217 and g.23931.CDS.4217.
- phosphate + Trehalose <-> beta D-Glucose 1-phosphate + D-glucose in the cytosol. alpha,alpha-Trehalose:orthophosphate beta-D-glucosyltransferase, encoded by g.23931.CDS.4217 and g.23931.CDS.4217.
- Maltose + Maltotetraose -> D-glucose + maltopentaose in the cytosol. Amylomaltase (maltotetraose) (EC 2.4.1.25), encoded by g.23931.CDS.988.
- Maltose + maltopentaose -> D-glucose + Maltohexaose in the cytosol. Amylomaltase (maltopentaose) (EC 2.4.1.25), encoded by g.23931.CDS.988.
- Maltose + Maltohexaose -> D-glucose + maltoheptaose in the cytosol. Amylomaltase (maltohexaose) (EC 2.4.1.25), encoded by g.23931.CDS.988.
- H2O + Sucrose 6-phosphate -> D-Fructose + D-Glucose 6-phosphate in the cytosol. beta-fructofuranosidase (EC 3.2.1.26), no gene assigned.
- D-Glucose 6-phosphate + UDPglucose -> H+ + alpha,alpha-Trehalose 6-phosphate + UDP in the cytosol. alpha,alpha-trehalose-phosphate synthase (UDP-forming) (EC 2.4.1.15), encoded by g.23931.CDS.4218.
- H2O + alpha,alpha-Trehalose 6-phosphate -> phosphate + Trehalose in the cytosol. trehalose-phosphatase (EC 3.1.3.12), encoded by g.23931.CDS.1245 or g.23931.CDS.4208.
- H2O + Trehalose -> 2 D-glucose in the cytosol. Alpha, Alpha-Trehalase (EC 3.2.1.28), no gene assigned.
- Glycogen + phosphate -> D-Glucose 1-phosphate in the cytosol. glycogen phosphorylase, encoded by g.23931.CDS.3155.
- 3-Phospho-D-glyceroyl phosphate + D-Glucose 1-phosphate <-> 3-Phospho-D-glycerate + Alpha-D-Glucose 1,6-bisphosphate in the cytosol. 3 phospho D glyceroyl phosphate alpha D glucose 1 phosphate 6 phosphotransferase, encoded by g.23931.CDS.1994.
- H2O + Maltose -> 2 D-glucose in the cytosol. Alpha-Glucosidase (EC 3.2.1.20), encoded by g.23931.CDS.2790.